One subsystem of lane121s003965_shovill (franciscozorrilla/soil_auxo), a genome-scale metabolic model of an organism or community that the file does not name: 4 reactions and 4 genes.
The model file names no subsystems; reactions are grouped by the subsystem or pathway that their identifiers have in BiGG, VMH, KEGG or MetaCyc, so a group may be only a fragment of its pathway.

reaction | equation | compartment | EC | gene rule | PMID
Glutamine synthetase | ATP + L-Glutamate + Ammonium => ADP + L-Glutamine + H+ + Phosphate | cytosol | 6.3.1.2 | contig00007_9 | -
Glutaminase | L-Glutamine + H2O => L-Glutamate + Ammonium | cytosol | 1.4.1.13, 1.4.7.1, 3.5.1.2, 3.5.1.38, 4.3.3.6, 6.3.4.2, 6.3.5.2, 6.3.5.4, 6.3.5.5 | contig00009_133 | -
Glutamate dehydrogenase  NAD | L-Glutamate + H2O + NAD+ <=> 2-Oxoglutarate + H+ + NADH + Ammonium | cytosol | 1.4.1.2, 1.4.1.3, 1.4.1.4 | contig00006_216 | -
Glutamate synthase  NADH2 | 2-Oxoglutarate + L-Glutamine + H+ + NADH => 2 L-Glutamate + NAD+ | cytosol | 1.4.1.14 | contig00029_15 | -

Genes: contig00007_9, contig00006_216, contig00009_133, contig00029_15

Subsystem: Glutamate metabolism